One subsystem of TRUNC_050 (petemeng/metagenomics-best-practices), a genome-scale metabolic model of an organism or community that the file does not name: 3 reactions.

1. L-Leucine:2-oxoglutarate aminotransferase, EC 2.6.1.42
   2-Oxoglutarate + L-Leucine <=> L-Glutamate + 4MOP  (cytosol)

2. L-Valine:2-oxoglutarate aminotransferase, EC 2.6.1.42
   2-Oxoglutarate + L-Valine <=> L-Glutamate + 3-Methyl-2-oxobutanoate  (cytosol)

3. L-Isoleucine:2-oxoglutarate aminotransferase, EC 2.6.1.42
   2-Oxoglutarate + L-Isoleucine <=> L-Glutamate + 3MOP  (cytosol)

Subsystem: L-valine degradation I